A KEGG organism pathway
Organism: Micrococcus sp. HOU01 (Prokaryotes > Bacteria > Actinomycetota > Micrococcus)
Derived from the reference map by orthology, which does not show that the pathway is active here.
Only part of this genome's gene assignments is listed here.

Reaction sequence 1 (genes listed for only part of it)
1) L-Aspartate => 4-Phospho-L-aspartate. Reaction R00480.
2) 4-Phospho-L-aspartate => L-Aspartate 4-semialdehyde. L-Aspartate 4-semialdehyde + Orthophosphate + NADP+ <=> 4-Phospho-L-aspartate + NADPH + H+ (R02291, EC 1.2.1.11). Catalysed by aspartate-semialdehyde dehydrogenase: asd (SOY78_03725).
3) L-Aspartate 4-semialdehyde => (2S,4S)-4-Hydroxy-2,3,4,5-tetrahydrodipicolinate. L-Aspartate 4-semialdehyde + Pyruvate <=> (2S,4S)-4-Hydroxy-2,3,4,5-tetrahydrodipicolinate + H2O (R10147, EC 4.3.3.7). Catalysed by 4-hydroxy-tetrahydrodipicolinate synthase: dapA (SOY78_09025).
4) (2S,4S)-4-Hydroxy-2,3,4,5-tetrahydrodipicolinate => 2,3,4,5-Tetrahydrodipicolinate. 2,3,4,5-Tetrahydrodipicolinate + NAD+ + H2O <=> (2S,4S)-4-Hydroxy-2,3,4,5-tetrahydrodipicolinate + NADH + H+ (R04198, EC 1.17.1.8). Catalysed by 4-hydroxy-tetrahydrodipicolinate reductase: dapB (SOY78_09040). Alternatively: 2,3,4,5-Tetrahydrodipicolinate + NADP+ + H2O <=> (2S,4S)-4-Hydroxy-2,3,4,5-tetrahydrodipicolinate + NADPH + H+ (R04199, EC 1.17.1.8). Catalysed by 4-hydroxy-tetrahydrodipicolinate reductase: dapB.
5) 2,3,4,5-Tetrahydrodipicolinate => N-Succinyl-2-L-amino-6-oxoheptanedioate. Succinyl-CoA + 2,3,4,5-Tetrahydrodipicolinate + H2O <=> CoA + N-Succinyl-2-L-amino-6-oxoheptanedioate (R04365, EC 2.3.1.117). Catalysed by 2,3,4,5-tetrahydropyridine-2,6-dicarboxylate N-succinyltransferase: dapD (SOY78_04765).
6) N-Succinyl-2-L-amino-6-oxoheptanedioate <=> N-Succinyl-LL-2,6-diaminoheptanedioate. Reaction R04475.
7) N-Succinyl-LL-2,6-diaminoheptanedioate => LL-2,6-Diaminoheptanedioate. N-Succinyl-LL-2,6-diaminoheptanedioate + H2O <=> Succinate + LL-2,6-Diaminoheptanedioate (R02734, EC 3.5.1.18). Catalysed by succinyl-diaminopimelate desuccinylase: dapE (SOY78_04770).
8) LL-2,6-Diaminoheptanedioate <=> meso-2,6-Diaminoheptanedioate (R02735, EC 5.1.1.7). Catalysed by diaminopimelate epimerase: dapF (SOY78_08965).
9) meso-2,6-Diaminoheptanedioate => L-Lysine. meso-2,6-Diaminoheptanedioate <=> L-Lysine + CO2 (R00451, EC 4.1.1.20). Catalysed by diaminopimelate decarboxylase: lysA (SOY78_08610).

Further reactions
  L-2-Amino-6-oxoheptanedioate <=> meso-2,6-Diaminoheptanedioate. meso-2,6-Diaminoheptanedioate + NADP+ + H2O <=> L-2-Amino-6-oxoheptanedioate + Ammonia + NADPH + H+ (R02755, EC 1.4.1.16). Catalysed by diaminopimelate dehydrogenase: SOY78_03025.
  UDP-N-acetylmuramoyl-L-alanyl-gamma-D-glutamyl-meso-2,6-diaminopimelate => UDP-N-acetylmuramoyl-L-alanyl-D-glutamyl-6-carboxy-L-lysyl-D-alanyl-D-alanine. ATP + UDP-N-acetylmuramoyl-L-alanyl-gamma-D-glutamyl-meso-2,6-diaminopimelate + D-Alanyl-D-alanine <=> ADP + Orthophosphate + UDP-N-acetylmuramoyl-L-alanyl-D-glutamyl-6-carboxy-L-lysyl-D-alanyl-D-alanine (R04617, EC 6.3.2.10). Catalysed by UDP-N-acetylmuramoyl-tripeptide--D-alanyl-D-alanine ligase: murF (SOY78_05610).
  L-Homoserine <=> L-Aspartate 4-semialdehyde. L-Homoserine + NAD+ <=> L-Aspartate 4-semialdehyde + NADH + H+ (R01773, EC 1.1.1.3). Catalysed by homoserine dehydrogenase: SOY78_08605.
  L-Homoserine <=> L-Aspartate 4-semialdehyde. L-Homoserine + NADP+ <=> L-Aspartate 4-semialdehyde + NADPH + H+ (R01775, EC 1.1.1.3). Catalysed by homoserine dehydrogenase: SOY78_08605.

The pathway described above: Lysine biosynthesis - Micrococcus sp. HOU01
KEGG pathway micu00300
Class: Metabolism > Amino acid metabolism

Modules complete in this genome
  Lysine biosynthesis, DAP dehydrogenase pathway, aspartate => lysine (M00526)
  Lysine biosynthesis, succinyl-DAP pathway, aspartate => lysine (M00016)
